Ubiquinone and other terpenoid-quinone biosynthesis - Gordonia sp. YC-JH1
KEGG pathway goc00130
Organism: Gordonia sp. YC-JH1 (Prokaryotes > Bacteria > Actinomycetota > Gordonia)
Projected from a reference pathway through KEGG orthologs, so not all of it need apply to this organism.
Class: Metabolism > Metabolism of cofactors and vitamins

[Menaquinone biosynthesis, chorismate (+ polyprenyl-PP) => menaquinol (module M00116, partly present)]
1) Chorismate <=> Isochorismate (R01717, EC 5.4.4.2). Catalysed by isochorismate synthase: CXX93_05730.
2) Isochorismate => 2-Succinyl-5-enolpyruvyl-6-hydroxy-3-cyclohexene-1-carboxylate. Reaction R08165. No gene is listed for this step.
3) 2-Succinyl-5-enolpyruvyl-6-hydroxy-3-cyclohexene-1-carboxylate => (1R,6R)-6-Hydroxy-2-succinylcyclohexa-2,4-diene-1-carboxylate. Reaction R08166. No gene is listed for this step.
4) (1R,6R)-6-Hydroxy-2-succinylcyclohexa-2,4-diene-1-carboxylate => 2-Succinylbenzoate. 2-Succinylbenzoate + H2O <=> (1R,6R)-6-Hydroxy-2-succinylcyclohexa-2,4-diene-1-carboxylate (R04031, EC 4.2.1.113). Catalysed by o-succinylbenzoate synthase: CXX93_06880.
5) 2-Succinylbenzoate => 2-Succinylbenzoyl-CoA. ATP + 2-Succinylbenzoate + CoA <=> AMP + Diphosphate + 2-Succinylbenzoyl-CoA (R04030, EC 6.2.1.26). Catalysed by o-succinylbenzoate---CoA ligase: CXX93_18995.
6) 2-Succinylbenzoyl-CoA <=> 1,4-Dihydroxy-2-naphthoyl-CoA. 2-Succinylbenzoyl-CoA <=> 1,4-Dihydroxy-2-naphthoyl-CoA + H2O (R07263, EC 4.1.3.36). Catalysed by naphthoate synthase: CXX93_18960.
7) 1,4-Dihydroxy-2-naphthoyl-CoA => 1,4-Dihydroxy-2-naphthoate. 1,4-Dihydroxy-2-naphthoyl-CoA + H2O <=> 1,4-Dihydroxy-2-naphthoate + CoA (R07262, EC 3.1.2.28). Catalysed by 1,4-dihydroxy-2-naphthoyl-CoA hydrolase: CXX93_01490, CXX93_11950.
8) 1,4-Dihydroxy-2-naphthoate + all-trans-Polyprenyl diphosphate => Demethylmenaquinol. all-trans-Polyprenyl diphosphate + 1,4-Dihydroxy-2-naphthoate <=> Demethylmenaquinol + Diphosphate + CO2 (R10757, EC 2.5.1.74). Catalysed by 1,4-dihydroxy-2-naphthoate polyprenyltransferase: CXX93_19005.
9) Demethylmenaquinol => Menaquinol. Demethylmenaquinol + S-Adenosyl-L-methionine <=> Menaquinol + S-Adenosyl-L-homocysteine (R09736, EC 2.1.1.163). Catalysed by demethylmenaquinone methyltransferase / 2-methoxy-6-polyprenyl-1,4-benzoquinol methylase: CXX93_18910.

[Further reactions]
* 2-Methoxy-6-all-trans-polyprenyl-1,4-benzoquinol => 5-Methoxy-2-methyl-3-(all-trans-polyprenyl)benzene-1,4-diol. S-Adenosyl-L-methionine + 2-Methoxy-6-all-trans-polyprenyl-1,4-benzoquinol <=> S-Adenosyl-L-homocysteine + 5-Methoxy-2-methyl-3-(all-trans-polyprenyl)benzene-1,4-diol (R09737, EC 2.1.1.201). Catalysed by demethylmenaquinone methyltransferase / 2-methoxy-6-polyprenyl-1,4-benzoquinol methylase: CXX93_18910.
* Phylloquinone => Phylloquinol. Phylloquinone + NADH + H+ <=> Phylloquinol + NAD+ (R03816, EC 1.6.5.2). Catalysed by NAD(P)H dehydrogenase (quinone): CXX93_06250.
* Menaquinone => Menaquinol. Menaquinone + H+ + NADH <=> Menaquinol + NAD+ (R02964, EC 1.6.5.2). Catalysed by NAD(P)H dehydrogenase (quinone): CXX93_06250.
* 2-Polyprenyl-6-methoxy-1,4-benzoquinone + S-Adenosyl-L-methionine <=> 2-Polyprenyl-3-methyl-6-methoxy-1,4-benzoquinone + S-Adenosyl-L-homocysteine (R08774). Catalysed by demethylmenaquinone methyltransferase / 2-methoxy-6-polyprenyl-1,4-benzoquinol methylase: CXX93_18910.
